SRR9274990.asm1 (Gibbons-Lab/2021_microbiome_course_data): Exchange and demand reactions
Organism: an organism or community that the file does not name
198 reactions.

Boundary reactions, cytosol, leaves the system: P-Cresol; Lipoate (protein bound).

Boundary reactions, extracellular space, both ways: (S)-Propane-1,2-diol; 1,5-Diaminopentane; 2,5-diketo-D-gluconate; 2-Aminoethylphosphonate; 2 methylpropanoic acid; 3 methylbutanoic acid; 4-Aminobutanoate; 4-Amino-5-hydroxymethyl-2-methylpyrimidine; 4-Hydroxy-benzyl alcohol; Trans 4 Hydroxy L proline; 5'-deoxyribose; 5-Methylthio-D-ribose; L-alanine-D-glutamate-meso-2,6-diaminoheptanedioate-D-alanine; Alpha L Arabinan; 3 hydroxy 5Z 8Z tetradecedienic acid; L Arabinitol; L Arabinitol; Acetoacetate; Acetaldehyde; N-Acetyl-D-glucosamine; N-Acetyl-D-mannosamine; N-Acetylneuraminate; R Acetoin; Adenine; 2-Oxoglutarate; Beta-Alanine; Ala L asp L; Ala L glu L; D-Alanine; L-Alanine; N-Acetyl-D-glucosamine(anhydrous)N-Acetylmuramic acid; L-Arabinose; Alpha-L-Arabinan (3 subunits); Arbutin 6-phosphate; Arbutin; L-Arginine; L-Asparagine; L-Aspartate; Biotin; Benzoate; Calcium; Cellobiose; Cys Gly; Choline; Citrate; Chloride; CO2; Carbon monoxide; Co2+; Creatine cytosol; 4-Cresol; Cytosine; Copper; L-Cysteine; Decanoate (n-C10:0); Dextrin; 4,5-dihydroxy-2,3-pentanedione; Deoxyribose; 1-deoxy-D-xylulose; Enterochelin; Ethanolamine; Fe2+; Iron (Fe3+); Ferrypyoverdine P putida KT2440 specific; Fe-enterobactin; Folate; Formate; N-Formimidoyl-L-glutamate; D-Fructose; L-fuculose; Sn-Glycero-3-phosphocholine; Sn-Glycero-3-phosphoethanolamine; Glycerophosphoglycerol; Glycerophosphoserine; Beta D-Galactose; D-Galactose; Galactitol; D-Glucosamine; D-Glucose; Alpha D-glucose; L-Glutamine; L-Glutamate; Beta-1,3/1,4-glucan (Barley, n=4, Glc beta1->3,4 Glc); Beta-1,3/1,4-glucan (Barley, n=6, Glc beta1->3,4 Glc); Glutarate; Gly asn L; Gly asp L; Glycine; Gly glu L; Gly pro L C7H12N2O3; D-Glyceraldehyde; Glycine betaine; Glycerol 3-phosphate; Glycerol; Reduced glutathione; Guanine; Hydrogen; H2O; Hydrogen sulfide; H+; L-Histidine; L-Homoserine; Hexanoate (n-C6:0); Hypoxanthine; Isobutanol; L-Isoleucine; Myo-Inositol; Iron bound extracellular staphyloferrin A; Iron bound extracellular staphyloferrin B; Potassium; Lactose; L-Leucine; Lipoate; Laminaribiose; L-Lysine; D-Malate; L-Malate; Maltose; Maltoheptaose; Maltohexaose; Maltotriose; Maltotetraose; D-Mannose; Melibiose; Methanol; Met L ala L C8H16N2O3S; D-Methionine; L-Methionine; L methionine R oxide; L Methionine S oxide; L-methionine-R-sulfoxide; L-Methionine Sulfoxide; Magnesium; S-Methyl-L-methionine; Manganese; D-Mannitol 1-phosphate; D-Mannitol; Molybdate; Methanesulfonate; Ammonium; Nitrite; Nitrate; O2; Octanoate (n-C8:0); Ornithine; Oxalate; Phenylacetaldehyde; Phenylethyl alcohol; Phenethylamine; L-Phenylalanine.

Boundary reactions, extracellular space, both ways: Phosphate; Propionate (n-C3:0); Propanoyl phosphate; Diphosphate; L-Proline; Proline-histidine-glutamine tripeptide; Putrescine; Pyoverdine P putida specific; Raffinose; D-Ribose; Riboflavin C17H20N4O6; L-Rhamnose; Sulfur; Salmochelin-S4; Salmochelin-S4-Fe-III; D-Sorbitol; D-Serine; L-Serine; Serine-glutamine-glycine tripeptide; Shikimate; Sulfite; Sulfate; Spermidine; Staphyloferrin A; Staphyloferrin B; Succinate; Sucrose; L-tartrate; Tetrathionate; L-Threonine; Trehalose; L-Tryptophan; Thiosulfate; L-Tyrosine; Undecaprenyl diphosphate; Undecaprenyl phosphate; Uracil; Urea; Uridine; L-Valine; Xanthine; Xylotriose; D-Xylose; Xylan (4 backbone units, 1 glcur side chain); Xylobiose; Zinc.